ubiquinol-10 biosynthesis (prokaryotic) in an organism or community that the file does not name
Subsystem of bin_003 (David-Lee86/min-com-choc), a genome-scale metabolic model of an organism or community that the file does not name. It holds 8 reactions and 6 genes.

- all-trans-decaprenyl diphosphate + 4-Hydroxybenzoate -> 4-hydroxy-3-decaprenylbenzoate + diphosphate in the cytosol. 4-hydroxybenzoate decaprenyltransferase, encoded by bin_003_contig5_333293_334177_-.
- H+ + 4-hydroxy-3-decaprenylbenzoate -> 2-decaprenylphenol + CO2 in the cytosol. RXN-9231, encoded by bin_003_contig7_10557_12041_-.
- 2-decaprenylphenol + dioxygen + NADPH + H+ -> 3-(all-trans-decaprenyl)benzene-1,2-diol + H2O + NADP+ in the cytosol. RXN-9232, no gene assigned.
- S-adenosyl-L-methionine + 3-(all-trans-decaprenyl)benzene-1,2-diol -> H+ + 6-(all-trans-decaprenyl)-2-methoxy-phenol + S-adenosyl-L-homocysteine in the cytosol. RXN-9233, encoded by bin_003_contig9_167971_168696_+.
- 6-(all-trans-decaprenyl)-2-methoxy-phenol + dioxygen + NADPH + H+ -> all trans-decaprenyl-2-methoxy-6-1,4-benzoquinol + H2O + NADP+ in the cytosol. RXN-9234, no gene assigned.
- S-adenosyl-L-methionine + all trans-decaprenyl-2-methoxy-6-1,4-benzoquinol -> H+ + 6-methoxy-3-methyl-2-all-trans-decaprenyl-1,4-benzoquinol + S-adenosyl-L-homocysteine in the cytosol. RXN-9235, encoded by bin_003_contig7_18461_19237_-.
- 6-methoxy-3-methyl-2-all-trans-decaprenyl-1,4-benzoquinol + dioxygen + a reduced two electron carrier -> 3-demethylubiquinol-10 + H2O + an oxidized electron carrier in the cytosol. 3-demethoxyubiquinol 3-hydroxylase, encoded by (bin_003_contig10_173849_174694_-) or (bin_003_contig10_173523_173843_-).
- S-adenosyl-L-methionine + 3-demethylubiquinol-10 -> H+ + ubiquinol-10 + S-adenosyl-L-homocysteine in the cytosol. 3-demethylubiquinone-10 3-O-methyltransferase, encoded by bin_003_contig9_167971_168696_+.